SRR9274988.asm1 (Gibbons-Lab/2021_microbiome_course_data): Murein Biosynthesis
Organism: an organism or community that the file does not name
5 reactions and 4 genes.
The model file names no subsystems; reactions are grouped by the subsystem or pathway that their identifiers have in BiGG, VMH, KEGG or MetaCyc, so a group may be only a fragment of its pathway.

1. Murein D,D-carboxypeptidase (murein5p3p) (periplasm), EC 3.4.16.4
   H2O + Two linked disacharide pentapeptide and tripeptide murein units (uncrosslinked, middle of chain) -> D-Alanine + Two linked disacharide tetrapeptide and tripeptide murein units (uncrosslinked, middle of chain)  (periplasm)

2. Murein polymerizing transglycosylase
   2 Undecaprenyl-diphospho-N-acetylmuramoyl-(N-acetylglucosamine)-L-ala-D-glu-meso-2,6-diaminopimeloyl-D-ala-D-ala [cytosol] -> 2 H+ [cytosol] + Two linked disacharide pentapeptide murein units (uncrosslinked, middle of chain) [periplasm] + 2 Undecaprenyl diphosphate [cytosol]
   Genes: k141_2_14 or k141_2_9 or k141_81_71 or (k141_2_9 and k141_81_71)

3. Murein crosslinking transpeptidase 1A:(A2pm->D-ala) (periplasm)
   Two linked disacharide pentapeptide murein units (uncrosslinked, middle of chain) -> D-Alanine + Two disacharide linked murein units, pentapeptide crosslinked tetrapeptide (A2pm->D-ala) (middle of chain)  (periplasm)
   Genes: k141_11_26 or k141_2_14 or k141_81_71 or (k141_11_26 and k141_2_14)

4. Murein L,D-carboxypeptidase (murein5px4p) (periplasm), EC 3.4.17.13
   H2O + Two disacharide linked murein units, pentapeptide crosslinked tetrapeptide (A2pm->D-ala) (middle of chain) -> D-Alanyl-D-alanine + Two disacharide linked murein units, tripeptide crosslinked tetrapeptide (A2pm->D-ala) (middle of chain)  (periplasm)

5. Murein crosslinking transpeptidase 1B:(A2pm->A2pm) (periplasm)
   Two linked disacharide pentapeptide murein units (uncrosslinked, middle of chain) -> D-Alanyl-D-alanine + Two disacharide linked murein units, pentapeptide corsslinked tripeptide (A2pm->A2pm) (middle of chain)  (periplasm)
   Genes: k141_81_71